Cardiolipin Biosynthesis CL(18:4(6Z,9Z,12Z,15Z)/18:0/22:5(7Z,10Z,13Z,16Z,19Z)/18:4(6Z,9Z,12Z,15Z)) (SMP0297701)

Organism: Mus musculus
Category: Metabolite Pathway / Metabolic

Summary:
Cardiolipin (CL) is an important component of the inner mitochondrial membrane where it constitutes about 20% of the total lipid composition. It is essential for the optimal function of numerous enzymes that are involved in mitochondrial energy metabolism (Wikipedia). Cardiolipin biosynthesis occurs mainly in the mitochondria, but there also exists an alternative synthesis route for CDP-diacylglycerol that takes place in the endoplasmic reticulum. This second route may supplement this pathway. All membrane-localized enzymes are coloured dark green in the image. First, dihydroxyacetone phosphate (or glycerone phosphate) from glycolysis is used by the cytosolic enzyme glycerol-3-phosphate dehydrogenase [NAD(+)] to synthesize sn-glycerol 3-phosphate. Second, the mitochondrial outer membrane enzyme glycerol-3-phosphate acyltransferase esterifies an acyl-group to the sn-1 position of sn-glycerol 3-phosphate to form 1-acyl-sn-glycerol 3-phosphate (lysophosphatidic acid or LPA). Third, the enzyme 1-acyl-sn-glycerol-3-phosphate acyltransferase converts LPA into phosphatidic acid (PA or 1,2-diacyl-sn-glycerol 3-phosphate) by esterifying an acyl-group to the sn-2 position of the glycerol backbone. PA is then transferred to the inner mitochondrial membrane to continue cardiolipin synthesis. Fourth, magnesium-dependent phosphatidate cytidylyltransferase catalyzes the conversion of PA into CDP-diacylglycerol. Fifth, CDP-diacylglycerol--glycerol-3-phosphate 3-phosphatidyltransferase synthesizes phosphatidylglycerophosphate (PGP). Sixth, phosphatidylglycerophosphatase and protein-tyrosine phosphatase dephosphorylates PGP to form phosphatidylglycerol (PG). Last, cardiolipin synthase catalyzes the synthesis of cardiolipin by transferring a phosphatidyl group from a second CDP-diacylglycerol to PG. It requires a divalent metal cation cofactor.

References:
PMID 3027100, PMID 3755721, PMID 3015943, PMID 1721057, PMID 16682971, PMID 16141072